One subsystem of output_orthofinder_from_IAI1 (PaulineGHG/aucomana), a genome-scale metabolic model of an organism or community that the file does not name: 3 reactions and 11 genes.

1. NAD kinase
   NAD+ + ATP → H+ + NADP+ + ADP  (cytosol)
   Genes: EcHS_A2773

2. respiratory NADH dehydrogenase 2/cupric reductase
   5 H+ [cytosol] + a ubiquinone [cytosol] + NADH [cytosol] ⇌ 4 H+ [extracellular] + NAD+ [cytosol] + an ubiquinol [cytosol]
   Genes: (EcHS_A2434) or (EcHS_A1232) or (EcHS_A2430) or (EcHS_A2435) or (EcHS_A2432) or (EcHS_A2433) or (EcHS_A2436)

3. pyridine nucleotide transhydrogenase
   NAD+ + NADPH ⇌ NADP+ + NADH  (cytosol)
   Genes: (EcHS_A1676) or (EcHS_A1677) or (EcHS_A4196)

Subsystem: NAD(P)/NADPH interconversion